Cardiolipin Biosynthesis CL(12:0/14:1(9Z)/14:1(9Z)/20:1(13Z)) (SMP0005800, PW006598)

Organism: Saccharomyces cerevisiae
Category: Metabolite Pathway / Metabolic

Description
The biosynthesis of cardiolipin (CL) begins in the endoplasmic reticulum. Glycerone phosphate interacts with an NADPH resulting in the release of NADP and glycerol 3-phosphate. Glycerol 3-phosphate reacts with glycerol-3-phosphate O-acyltransferase resulting in the release of 1-acyl-sn-glycerol 3-phosphate (lysophosphatidic acid or LysoPA). The resulting compound reacts with an acyl-CoA via lysophosphatidate acyltransferase, resulting in the release of a phosphatidic acid (PA or 1,2-diacyl-sn-glycerol 3-phosphate). Phosphatidic acid is transported to the mitochondrial outer membrane. Once in, it gets transported into the mitochondrial inner membrane. The phosphatidic acid reacts with cytidine triphosphate through a phosphatidate cytidyltransferase resulting in the release of a CDP-diacylglycerol (CDP-DG). The resulting compound reacts with a glycerol 3-phosphate through a CDP-diacylglycerol-glycerol-3-phosphate 3-phosphatidyltransferase resulting in the release of cytidine monophosphate and phosphatidylglycerophosphate (PGP). PGP reacts with phosphatidylglycerophosphatase GEP4 resulting in the release of phosphatidylglycerol (PG). PG reacts with a CDP-DG through a cardiolipin synthase resulting in the release of CL and cytidine monophosphate. Cardiolipin remodelling begins with the removal of an acyl chain to form 1-monolysocardiolipin (1-MLCL) via the lipase Cld1p. This is followed by the enzyme Taz1p transferring an acyl chain from a phospholipid (e.g. phosphatidylcholine) to reform cardiolipin.

Reactions and transport
1. Hydrogen Ion + Glycerone phosphate + NADPH => NADP + Glycerol 3-phosphate
2. (2E)-Hexadecenoyl-CoA + Glycerol 3-phosphate => Coenzyme A + 1-palmitoylglycerol 3-phosphate; catalyst: Glycerol-3-phosphate O-acyltransferase (GPT2, SCT1)
3. Palmityl-CoA + 1-palmitoylglycerol 3-phosphate => Coenzyme A + PA(12:0/14:1(9Z)); catalyst: oleoyl-CoA: lysophosphatidate acyltransferase (LOA1, ALE1, TGL4, SLC1, TGL5)
4. Transport: PA(12:0/14:1(9Z)) [Mitochondrial Outer Membrane] => PA(12:0/14:1(9Z)) [Inner Membrane]; transporter: Ups1/Mdm35p heterodimer (UPS1, MDM35)
5. Transport: PA(12:0/14:1(9Z)) [Endoplasmic Reticulum] => PA(12:0/14:1(9Z)) [Mitochondrial Outer Membrane]; transporter: ERMES COMPLEX (MMM1, MDM12, MDM10, MDM34)
6. PA(12:0/14:1(9Z)) + Cytidine triphosphate + Hydrogen Ion => CDP-DG(12:0/14:1(9Z)) + Pyrophosphate; catalyst: Phosphatidate cytidylyltransferase (CDS1, TAM41); EC 2.7.7.41
7. CDP-DG(12:0/14:1(9Z)) + Glycerol 3-phosphate => Cytidine monophosphate + PGP(16:0/16:0) + Hydrogen Ion; catalyst: CDP-diacylglycerol--glycerol-3-phosphate 3-phosphatidyltransferase (PGS1); EC 2.7.8.5
8. Water + PGP(16:0/16:0) => PG(16:0/16:0) + Phosphate; catalyst: Phosphatidylglycerophosphatase GEP4, mitochondrial (GEP4); EC 3.1.3.27
9. CDP-DG(14:1(9Z)/20:1(13Z)) + PG(16:0/16:0) => Cytidine monophosphate + CL(12:0/14:1(9Z)/14:1(9Z)/20:1(13Z)) + Hydrogen Ion; catalyst: Cardiolipin synthase (CMP-forming) (CRD1); EC 2.7.8.41
10. CL(12:0/14:1(9Z)/14:1(9Z)/20:1(13Z)) => CL(12:0/14:1(9Z)/14:1(9Z)/20:1(13Z)) (the change is not specified)
11. CL(12:0/14:1(9Z)/14:1(9Z)/20:1(13Z)) => 1-MLCL(0:0/12:0/14:1(9Z)/14:1(9Z)); catalyst: lipase Cldp1 (CENPK1137D_3078)
12. 1-MLCL(0:0/12:0/14:1(9Z)/14:1(9Z)) => 2-MLCL(12:0/14:1(9Z)/14:1(9Z)/0:0)
13. 2-MLCL(12:0/14:1(9Z)/14:1(9Z)/0:0) => 2-MLCL(12:0/14:1(9Z)/14:1(9Z)/0:0) (the change is not specified)
14. 2-MLCL(12:0/14:1(9Z)/14:1(9Z)/0:0) => CL(12:0/14:1(9Z)/14:1(9Z)/20:1(13Z)); catalyst: transacylase Taz1p (CENPK1137D_1833)

Proteins
Glycerol-3-phosphate O-acyltransferase 2 (GPT2, P36148); Glycerol-3-phosphate O-acyltransferase 1 (SCT1, P32784); acyl-CoA:lyso-phospholipid acyltransferase (ALE1, Q08548); Probable 1-acyl-sn-glycerol-3-phosphate acyltransferase (SLC1, P33333); Lipase 4 (TGL4, P36165); Lysophosphatidic acid:oleoyl-CoA acyltransferase 1 (LOA1, Q06508); Lipase 5 (TGL5, Q12043); CDP-diacylglycerol--glycerol-3-phosphate 3-phosphatidyltransferase (PGS1, P25578); Phosphatidate cytidylyltransferase, mitochondrial (TAM41, P53230); Phosphatidylglycerophosphatase GEP4, mitochondrial (GEP4, P38812); Protein UPS1, mitochondrial (UPS1, Q05776); Mitochondrial distribution and morphology protein 34 (MDM34, P53083); Phosphatidate cytidylyltransferase (CDS1, P38221); Mitochondrial distribution and morphology protein 35 (MDM35, O60200); Maintenance of mitochondrial morphology protein 1 (MMM1, P41800); Mitochondrial distribution and morphology protein 10 (MDM10, P18409); Mitochondrial distribution and morphology protein 12 (MDM12, Q92328); Cardiolipin synthase (CMP-forming) (CRD1, Q07560); lipase Cldp1 (CENPK1137D_3078, N1P9W4); transacylase Taz1p (CENPK1137D_1833, N1NWI7)

Metabolites
(2E)-Hexadecenoyl-CoA; 1-MLCL(0:0/12:0/14:1(9Z)/14:1(9Z)); 1-palmitoylglycerol 3-phosphate; 2-MLCL(12:0/14:1(9Z)/14:1(9Z)/0:0); CDP-DG(12:0/14:1(9Z)); CDP-DG(14:1(9Z)/20:1(13Z)); CL(12:0/14:1(9Z)/14:1(9Z)/20:1(13Z)); Coenzyme A; Cytidine monophosphate; Cytidine triphosphate; Glycerol 3-phosphate; Glycerone phosphate; Hydrogen Ion; NADP; NADPH; PA(12:0/14:1(9Z)); PG(16:0/16:0); PGP(16:0/16:0); Palmityl-CoA; Phosphate; Pyrophosphate; Water

References
PMID 8196651, PMID 7961476, PMID 15210723, PMID 7476212, PMID 8789261, PMID 9169874, PMID 11544256, PMID 8196765, PMID 24374639, PMID 7608137, PMID 1332308, PMID 8972579, PMID 8203164